Glycine and Serine Metabolism in Lactobacillus pontis DSM 8475
Subsystem of EMBL GEMs Lactobacillus pontis DSM 8475, a genome-scale metabolic model of Lactobacillus pontis DSM 8475. It holds 3 reactions and 2 genes.
The model file names no subsystems; reactions are grouped by the subsystem or pathway that their identifiers have in BiGG, VMH, KEGG or MetaCyc, so a group may be only a fragment of its pathway.

1. Phosphoglycerate dehydrogenase, EC 1.1.1.95
   3-Phospho-D-glycerate + Nicotinamide adenine dinucleotide => 3-Phosphohydroxypyruvate + H+ + Nicotinamide adenine dinucleotide - reduced  (cytosol)
   Genes: LP475_RS08525 or LP475_RS00280

2. Phosphoserine transaminase, EC 2.6.1.52
   3-Phosphohydroxypyruvate + L-Glutamate => 2-Oxoglutarate + O-Phospho-L-serine  (cytosol)

3. D-serine deaminase, EC 4.3.1.18
   D-Serine => Ammonium + Pyruvate  (cytosol)

Genes: LP475_RS08525, LP475_RS00280